Model Exported from COBRA Toolbox (emilpaulitz/PCM): genome-scale metabolic model of an organism or community that the file does not name
File Ishikawa.xml in the GitHub repository emilpaulitz/PCM.

The model has 1410 reactions, 966 metabolites and 992 genes. Metabolites by compartment: chloroplast 651, cytosol 105, chloroplastMembrane 101, plastoglobuli 96, outerChloroplastEnvelopeMembrane 12, thylakoidLumen 1.

Subsystems (reactions, genes):
- Reactions with no subsystem: 238, 406
- SLIME pseudo reaction: 210, 0
- lipid remodeling, cold stress: 153, 2
- transport: 113, 9
- export: 80, 0
- fatty acid synthesis: 42, 23
- import: 38, 0
- Carotenoid metabolism: 37, 12
- 2-Oxocarboxylic acid metabolism: 36, 44
- porphyrin and chlorophyll metabolism: 29, 28
- galactolipid synthesis, prokaryotic pathway: 27, 4
- exchange: 26, 0
- Starch and sucrose metabolism: 24, 34
- Cysteine and methionine metabolism: 24, 26
- Glycine, serine and threonine metabolism: 21, 29
- Arginine and proline metabolism: 21, 29
- Aminoacyl-tRNA biosynthesis: 21, 15
- Alanine, aspartate and glutamate metabolism: 20, 38
- Ubiquinone and other terpenoid-quinone biosynthesis: 18, 14
- Phenylalanine, tyrosine and tryptophan biosynthesis: 16, 18
- Thiamine metabolism: 16, 9
- pseudo reaction: 15, 1
- Selenocompound metabolism: 15, 11
- Glycolysis / Gluconeogenesis: 13, 32
- Riboflavin metabolism: 12, 5
- Nicotinate and nicotinamide metabolism: 12, 43
- Phylloquinone biosynthesis: 11, 4
- galactolipid synthesis, eukaryotic pathway: 10, 3
- Vitamin B6 metabolism: 9, 3
- Glyoxylate and dicarboxylate metabolism: 8, 10
- Water-water cycle: 8, 68
- photorespiration: 8, 14
- Lysine biosynthesis: 8, 8
- Pentose phosphate pathway: 8, 6
- Oxidative phosphate pentose cycle: 8, 10
- MetaCyc:vitamin E biosynthesis (tocopherols): 8, 5
- Strigol biosynthesis: 8, 4
- Lightreactions: 7, 120
- Galactose metabolism: 7, 7
- IMP synthesis: 7, 5
- MetaCyc:serotonin and melatonin biosynthesis II: 7, 2
- THF biosynthesis: 6, 5
- cytokinin biosynthesis: 6, 1
- MetaCyc:vitamin E biosynthesis (tocotrienols): 6, 4
- MetaCyc:L-valine biosynthesis: 5, 4
- MetaCyc:urea cycle: 5, 6
- diacylglycerol synthesis, chloroplast: 5, 2
- glycerolipid metabolism: 5, 8
- Plastoquinone biosynthesis: 5, 10
- Porphyrin metabolism: 5, 10
- chlorophyll degradation: 5, 3
- glycerophospholipid metabolism: 4, 5
- MetaCyc:NAD(P)/NADPH interconversion: 4, 9
- phosphatidylglycerol synthesis, chloroplast: 4, 7
- sulfolipid synthesis, prokaryotic pathway: 3, 4
- Redox cofactors: 3, 2
- MetaCyc:phytyl diphosphate biosynthesis: 3, 10
- 5'-Deoxyadenosine salvage: 3, 1
- pyruvate decarboxylation: 2, 5
- lysophosphatidic acid synthesis, chloroplast: 2, 1
- phosphatidic acid synthesis, chloroplast: 2, 1
- sulfolipid synthesis, eukaryotic pathway: 2, 3
- Salicylic acid biosynthesis: 2, 2
- MetaCyc:trehalose biosynthesis I: 2, 14
- Ascorbate and aldarate metabolism: 2, 1
- THF recycling: 1, 0
- PRPP synthesis: 1, 4
- CDP-diacylglycerol synthesis, chloroplast: 1, 2
- phosphatidylglycerophosphate synthesis, chloroplast: 1, 1
- lipid remodeling, heat shock stress: 1, 0
- MetaCyc:acetyl-CoA biosynthesis from citrate: 1, 0
- MetaCyc:NADH repair (eukaryotes): 1, 1
- MetaCyc:NADPH repair (eukaryotes): 1, 1
- MetaCyc:urea degradation II: 1, 1

Biomass reaction BiomassRxn (biomass): 5 H2O, water + 10 Adenosine 5-triphosphate + Nicotinamide adenine dinucleotide + 6 Nicotinamide adenine dinucleotide phosphate - reduced + 2.5 O2, oxygen + Glucose + 5 H+, proton + Pigments + Proteins + Lipid + Starch, X+5 glucose units + Secondary metabolites and precursors prod. in chloroplast + Nucleotides lump metabolite => 5 Nicotinamide adenine dinucleotide phosphate + 10 Adenosine 5-diphosphate + 10 Orthophosphate

Biomass reaction PigmentPool (biomass): 0.1305 beta-Carotene + [PR010401] Chlorophyll_a + 0.3212 [PR010401] Chlorophyll_b + 0.0112 Zeaxanthin + 0.0112 Antheraxanthin + 0.1497 Lutein + 0.0596 neoxanthin + 0.0112 Violaxanthin + 0.1 epsilon-Carotene + 0.1 7,8-Dihydro-beta-carotene + 0.1 (3Z)-Phytochromobilin => Pigments